One subsystem of Bl_obeum_A2162 (cumbof/muODE), a genome-scale metabolic model of an organism or community that the file does not name: 4 reactions and 2 genes.

1. L-serine ammonia-lyase, EC 4.3.1.17
   L-Serine -> Pyruvate + NH3  (cytosol)
   Genes: NZ_DS483517_1_412 and NZ_DS483517_1_413
   KEGG R00220, R00223; MetaNetX MNXR104339

2. L-Serine hydro-lyase (deaminating), EC 4.3.1.17
   L-Serine <-> H2O + Dehydroalanine  (cytosol)
   Genes: NZ_DS483517_1_412 and NZ_DS483517_1_413
   KEGG R00590; MetaNetX MNXR104344

3. 2-Aminoacrylate aminohydrolase, EC 4.3.1.17
   H2O + Dehydroalanine -> Pyruvate + NH3  (cytosol)
   Genes: NZ_DS483517_1_412 and NZ_DS483517_1_413
   KEGG R08698; MetaNetX MNXR94778

4. 2-iminopropanoate deaminase, EC 3.5.99.10
   H2O + 2-iminiopropanoate -> Pyruvate + NH3  (cytosol)

Subsystem: L-serine degradation